Carbapenem biosynthesis - Listeria monocytogenes SLCC7179 (serotype 3a)
KEGG pathway lmos00332
Organism: Listeria monocytogenes SLCC7179 (serotype 3a) (Prokaryotes > Bacteria > Bacilli > Listeria)
Genes are placed on KEGG's reference pathway by orthology. The organism may not use every step.
Class: Metabolism > Biosynthesis of other secondary metabolites

Reactions:
* L-Glutamate => L-Glutamyl 5-phosphate. ATP + L-Glutamate <=> ADP + L-Glutamyl 5-phosphate (R00239, EC 2.7.2.11). Catalysed by glutamate 5-kinase: proB (LMOSLCC7179_1230).
* L-Glutamyl 5-phosphate => L-Glutamate 5-semialdehyde. L-Glutamate 5-semialdehyde + Orthophosphate + NADP+ <=> L-Glutamyl 5-phosphate + NADPH + H+ (R03313, EC 1.2.1.41). Catalysed by glutamate-5-semialdehyde dehydrogenase: proA (LMOSLCC7179_1229).
